photosynthetic 3-hydroxybutanoate biosynthesis (engineered) in Thomasclavelia ramosa DSM 1402
Subsystem of Generated by homology with MetaCyc database (JunGeng/Microbiota-D3), a genome-scale metabolic model of Thomasclavelia ramosa DSM 1402. It holds 3 reactions and 4 genes.

- 2-phospho-D-glycerate ⇌ 3-phospho-D-glycerate in the system. 2,3-bisphosphoglycerate-independent phosphoglycerate mutase;2,3-bisphosphoglycerate-dependent phosphoglycerate mutase;cofactor-independent phosphoglycerate mutase (EC 5.4.2.12), encoded by gpmI.
- 2-phospho-D-glycerate ⇌ phosphoenolpyruvate + H2O in the system. enolase;phosphoglycerate enolase;phosphopyruvate hydratase (EC 4.2.1.11), encoded by eno or eno.
- ADP + phosphoenolpyruvate + H+ → ATP + pyruvate in the system. pyruvate kinase (EC 2.7.1.40), encoded by pyk or WP_003534505.1.